One subsystem of BiGGr 562_63049, a genome-scale metabolic model of Escherichia coli (genome 562.63049): 3 reactions and 2 genes.
The model file names no subsystems; reactions are grouped by the subsystem or pathway that their identifiers have in BiGG, VMH, KEGG or MetaCyc, so a group may be only a fragment of its pathway.

reaction | equation | compartment | EC | gene rule | PMID
guanylate cyclase | GTP(4-) -> 3',5'-cyclic GMP(1-) + diphosphate(3-) | cytosol | 4.6.1.1, 4.6.1.2 | - | -
guanosine-5'-triphosphate,3'-diphosphate diphosphatase | guanosine 3'-diphosphate 5'-triphosphate(7-) + H2O -> hydron + phosphate + guanosine 3',5'-bis(diphosphate)(6-) | cytosol | 3.6.1.11, 3.6.1.40 | FCEPGJIK_01791 | -
guanine deaminase | guanine + H2O + hydron -> ammonium + 7H-xanthine | cytosol | 3.5.4.3 | FCEPGJIK_02774 | -

Subsystem: Purine metabolism